CP032419 (sDiegoMart/coralme): Lipopolysaccharide Biosynthesis / Recycling
Organism: an organism or community that the file does not name
14 reactions and 16 genes.
The model file names no subsystems; reactions are grouped by the subsystem or pathway that their identifiers have in BiGG, VMH, KEGG or MetaCyc, so a group may be only a fragment of its pathway.

- Sedoheptulose 7-phosphate -> D-Glycero-D-manno-heptose 7-phosphate in the cytosol. Sedoheptulose 7-phosphate isomerase (EC 5.3.1.28), encoded by G_PA14_57500 [D3880_18370].
- ATP + D-Glycero-D-manno-heptose 7-phosphate -> ADP + H+ + D-Glycero-D-manno-heptose 1,7-bisphosphate in the cytosol. D-glycero-D-manno-heptose 7-phosphate kinase (EC 2.7.1.167, 2.7.7.70), encoded by G_PA14_66060 [D3880_20185].
- H2O + D-Glycero-D-manno-heptose 1,7-bisphosphate -> Phosphate + D-Glycero-D-manno-heptose 1-phosphate in the cytosol. D-glycero-D-manno-heptose 1,7-bisphosphate phosphatase (EC 3.1.3.82, 3.1.3.83), encoded by G_PA14_00070 [D3880_00030].
- ATP + H+ + D-Glycero-D-manno-heptose 1-phosphate -> Diphosphate + ADP-D-glycero-D-manno-heptose in the cytosol. D-glycero-D-manno-hepose 1-phosphate adenyltransferase (EC 2.7.7.70, 2.7.1.167), encoded by G_PA14_66060 [D3880_20185].
- ADP-D-glycero-D-manno-heptose -> ADP-L-glycero-D-manno-heptose in the cytosol. ADP-D-glycero-D-manno-heptose epimerase (EC 5.1.3.20), encoded by G_PA14_20890 [D3880_07565].
- Undecaprenyl phosphate [periplasm] -> Undecaprenyl phosphate [cytosol]. Undecaprenyl phosphate transport (cytoplasm to periplasm), no gene assigned.
- H2O + PA_u3aga -> Acetate + UDP-3-O-(3-hydroxytetradecanoyl)-D-glucosamine in the cytosol. UDP-3-O-acetylglucosamine deacetylase (EC 3.5.1.108), encoded by G_PA14_57260 [D3880_18270].
- (R)-3-Hydroxytetradecanoyl-[acyl-carrier protein] + UDP-3-O-(3-hydroxytetradecanoyl)-D-glucosamine -> H+ + Acyl carrier protein + UDP-2,3-bis(3-hydroxytetradecanoyl)glucosamine in the cytosol. UDP-3-O-(3-hydroxymyristoyl)glucosamine acyltransferase (EC 2.3.1.191), encoded by G_PA14_17180 [D3880_06685].
- 2,3-Bis(3-hydroxytetradecanoyl)-beta-D-glucosaminyl 1-phosphate + UDP-2,3-bis(3-hydroxytetradecanoyl)glucosamine -> H+ + UDP + Lipid A Disaccharide in the cytosol. Lipid A disaccaride synthase (EC 2.4.1.182), encoded by G_PA14_17220 [D3880_06700].
- H2O + UDP-2,3-bis(3-hydroxytetradecanoyl)glucosamine -> 2 H+ + UMP + 2,3-Bis(3-hydroxytetradecanoyl)-beta-D-glucosaminyl 1-phosphate in the cytosol. UDP-sugar hydrolase (EC 3.6.1.54), encoded by G_PA14_41400 [D3880_10790].
- H2O + D-Arabinose 5-phosphate + Phosphoenolpyruvate -> Phosphate + 3-Deoxy-D-manno-octulosonate 8-phosphate in the cytosol. 3-deoxy -D-manno-octulosonic -acid 8-phosphate synthase (EC 2.5.1.55), encoded by G_PA14_17310 [D3880_06730].
- H2O + 3-Deoxy-D-manno-octulosonate 8-phosphate -> Phosphate + 3-Deoxy-D-manno-2-octulosonate in the cytosol. 3-deoxy-manno-octulosonate-8-phosphatase (EC 3.1.3.45), encoded by G_PA14_57900 [D3880_18530].
- CTP + 3-Deoxy-D-manno-2-octulosonate -> Diphosphate + CMP-3-deoxy-D-manno-octulosonate in the cytosol. 3-deoxy-manno-octulosonate cytidylyltransferase (EC 2.7.7.38), encoded by G_PA14_25530 [D3880_14095].
- ATP [cytosol] + H2O [cytosol] + Pseudomonas aeruginosa KDO2-lipidA [periplasm] -> ADP [cytosol] + Phosphate [cytosol] + H+ [cytosol] + Pseudomonas aeruginosa KDO2-lipidA [extracellular space]. KDO(2)-lipid IV A transport via ABC system (periplasm to extracellular) (EC 3.6.3.-), encoded by G_PA14_14510 [D3880_05870] and G_PA14_14500 [D3880_05865] and G_PA14_57930 [D3880_18545] and G_PA14_57920 [D3880_18540] and G_PA14_07770 [D3880_02510].

Genes: G_PA14_20890, G_PA14_66060, G_PA14_00070, G_PA14_17220, G_PA14_57500, G_PA14_17180, G_PA14_57260, G_PA14_41400, G_PA14_17310, G_PA14_57900, G_PA14_25530, G_PA14_14510, G_PA14_14500, G_PA14_57930, G_PA14_57920, G_PA14_07770